sf301 (PaulineGHG/aucomana): purine ribonucleosides degradation
Organism: an organism or community that the file does not name
6 reactions and 4 genes.

1. adenosine deaminase (ADENODEAMIN-RXN)
   adenosine + H+ + H2O => inosine + ammonium  (cytosol)
   Genes: SF1648

2. purine-nucleoside phosphorylase (INOPHOSPHOR-RXN)
   inosine + phosphate <=> hypoxanthine + α-D-ribose-1-phosphate  (cytosol)
   Genes: SF4416

3. purine-nucleoside phosphorylase (ADENPHOSPHOR-RXN)
   adenosine + phosphate <=> adenine + α-D-ribose-1-phosphate  (cytosol)
   Genes: SF4416

4. phosphopentomutase (PPENTOMUT-RXN)
   α-D-ribose-1-phosphate <=> D-ribose 5-phosphate  (cytosol)
   Genes: (SF3398) or (SF4415)

5. purine-nucleoside phosphorylase (RXN0-5199)
   guanosine + phosphate <=> guanine + α-D-ribose-1-phosphate  (cytosol)
   Genes: SF4416

6. purine-nucleoside phosphorylase (XANTHOSINEPHOSPHORY-RXN)
   xanthosine + phosphate => xanthine + α-D-ribose-1-phosphate  (cytosol)
   Genes: SF4416